The Consensus Genome-Scale Metabolic Model of Yeast (hongzhonglu/digital_cell_course): Transport [er, g]
Organism: Saccharomyces cerevisiae S288C
40 reactions.

- ceramide-2' (C24) [endoplasmic reticulum] ⇌ ceramide-2' (C24) [Golgi]. ceramide-2' (sphinganine:n-C24:0OH) transport, no gene assigned. PMID 12484746.
- ceramide-2' (C26) [endoplasmic reticulum] ⇌ ceramide-2' (C26) [Golgi]. ceramide-2' (sphinganine:n-C26:0OH) transport, no gene assigned. PMID 12484746.
- ceramide-3 (C24) [endoplasmic reticulum] ⇌ ceramide-3 (C24) [Golgi]. ceramide-3 (Phytosphingosine:n-C24:0OH) transport, no gene assigned. PMID 12484746.
- ceramide-3 (C26) [endoplasmic reticulum] ⇌ ceramide-3 (C26) [Golgi]. ceramide-3 (Phytosphingosine:n-C26:0OH) transport, no gene assigned. PMID 12484746.
- ceramide-1 (C24) [Golgi] ⇌ ceramide-1 (C24) [endoplasmic reticulum]. ceramide transport, no gene assigned. MetaNetX MNXR137412.
- ceramide-2 (C24) [Golgi] ⇌ ceramide-2 (C24) [endoplasmic reticulum]. ceramide transport, no gene assigned. MetaNetX MNXR137414.
- ceramide-4 (C24) [Golgi] ⇌ ceramide-4 (C24) [endoplasmic reticulum]. ceramide transport, no gene assigned.
- ceramide-1 (C26) [Golgi] ⇌ ceramide-1 (C26) [endoplasmic reticulum]. ceramide transport, no gene assigned. MetaNetX MNXR137413.
- ceramide-2 (C26) [Golgi] ⇌ ceramide-2 (C26) [endoplasmic reticulum]. ceramide transport, no gene assigned. MetaNetX MNXR137415.
- ceramide-4 (C26) [Golgi] ⇌ ceramide-4 (C26) [endoplasmic reticulum]. ceramide transport, no gene assigned.
- inositol-P-ceramide A (C24) [Golgi] ⇌ inositol-P-ceramide A (C24) [endoplasmic reticulum]. IPC transport, no gene assigned.
- inositol-P-ceramide B (C24) [Golgi] ⇌ inositol-P-ceramide B (C24) [endoplasmic reticulum]. IPC transport, no gene assigned.
- inositol-P-ceramide B' (C24) [Golgi] ⇌ inositol-P-ceramide B' (C24) [endoplasmic reticulum]. IPC transport, no gene assigned.
- inositol-P-ceramide C (C24) [Golgi] ⇌ inositol-P-ceramide C (C24) [endoplasmic reticulum]. IPC transport, no gene assigned.
- inositol-P-ceramide D (C24) [Golgi] ⇌ inositol-P-ceramide D (C24) [endoplasmic reticulum]. IPC transport, no gene assigned.
- inositol-P-ceramide A (C26) [Golgi] ⇌ inositol-P-ceramide A (C26) [endoplasmic reticulum]. IPC transport, no gene assigned.
- inositol-P-ceramide B (C26) [Golgi] ⇌ inositol-P-ceramide B (C26) [endoplasmic reticulum]. IPC transport, no gene assigned.
- inositol-P-ceramide B' (C26) [Golgi] ⇌ inositol-P-ceramide B' (C26) [endoplasmic reticulum]. IPC transport, no gene assigned.
- inositol-P-ceramide C (C26) [Golgi] ⇌ inositol-P-ceramide C (C26) [endoplasmic reticulum]. IPC transport, no gene assigned.
- inositol-P-ceramide D (C26) [Golgi] ⇌ inositol-P-ceramide D (C26) [endoplasmic reticulum]. IPC transport, no gene assigned.
- inositol phosphomannosylinositol phosphoceramide A (C24) [Golgi] ⇌ inositol phosphomannosylinositol phosphoceramide A (C24) [endoplasmic reticulum]. M(IP)2C transport, no gene assigned.
- inositol phosphomannosylinositol phosphoceramide B (C24) [Golgi] ⇌ inositol phosphomannosylinositol phosphoceramide B (C24) [endoplasmic reticulum]. M(IP)2C transport, no gene assigned.
- inositol phosphomannosylinositol phosphoceramide B' (C24) [Golgi] ⇌ inositol phosphomannosylinositol phosphoceramide B' (C24) [endoplasmic reticulum]. M(IP)2C transport, no gene assigned.
- inositol phosphomannosylinositol phosphoceramide C (C24) [Golgi] ⇌ inositol phosphomannosylinositol phosphoceramide C (C24) [endoplasmic reticulum]. M(IP)2C transport, no gene assigned.
- inositol phosphomannosylinositol phosphoceramide D (C24) [Golgi] ⇌ inositol phosphomannosylinositol phosphoceramide D (C24) [endoplasmic reticulum]. M(IP)2C transport, no gene assigned.
- inositol phosphomannosylinositol phosphoceramide A (C26) [Golgi] ⇌ inositol phosphomannosylinositol phosphoceramide A (C26) [endoplasmic reticulum]. M(IP)2C transport, no gene assigned.
- inositol phosphomannosylinositol phosphoceramide B (C26) [Golgi] ⇌ inositol phosphomannosylinositol phosphoceramide B (C26) [endoplasmic reticulum]. M(IP)2C transport, no gene assigned.
- inositol phosphomannosylinositol phosphoceramide B' (C26) [Golgi] ⇌ inositol phosphomannosylinositol phosphoceramide B' (C26) [endoplasmic reticulum]. M(IP)2C transport, no gene assigned.
- inositol phosphomannosylinositol phosphoceramide C (C26) [Golgi] ⇌ inositol phosphomannosylinositol phosphoceramide C (C26) [endoplasmic reticulum]. M(IP)2C transport, no gene assigned.
- inositol phosphomannosylinositol phosphoceramide D (C26) [Golgi] ⇌ inositol phosphomannosylinositol phosphoceramide D (C26) [endoplasmic reticulum]. M(IP)2C transport, no gene assigned.
- mannosylinositol phosphorylceramide A (C24) [Golgi] ⇌ mannosylinositol phosphorylceramide A (C24) [endoplasmic reticulum]. MIPC transport, no gene assigned.
- mannosylinositol phosphorylceramide B (C24) [Golgi] ⇌ mannosylinositol phosphorylceramide B (C24) [endoplasmic reticulum]. MIPC transport, no gene assigned.
- mannosylinositol phosphorylceramide B' (C24) [Golgi] ⇌ mannosylinositol phosphorylceramide B' (C24) [endoplasmic reticulum]. MIPC transport, no gene assigned.
- mannosylinositol phosphorylceramide C (C24) [Golgi] ⇌ mannosylinositol phosphorylceramide C (C24) [endoplasmic reticulum]. MIPC transport, no gene assigned.
- mannosylinositol phosphorylceramide D (C24) [Golgi] ⇌ mannosylinositol phosphorylceramide D (C24) [endoplasmic reticulum]. MIPC transport, no gene assigned.
- mannosylinositol phosphorylceramide A (C26) [Golgi] ⇌ mannosylinositol phosphorylceramide A (C26) [endoplasmic reticulum]. MIPC transport, no gene assigned.
- mannosylinositol phosphorylceramide B (C26) [Golgi] ⇌ mannosylinositol phosphorylceramide B (C26) [endoplasmic reticulum]. MIPC transport, no gene assigned.
- mannosylinositol phosphorylceramide B' (C26) [Golgi] ⇌ mannosylinositol phosphorylceramide B' (C26) [endoplasmic reticulum]. MIPC transport, no gene assigned.
- mannosylinositol phosphorylceramide C (C26) [Golgi] ⇌ mannosylinositol phosphorylceramide C (C26) [endoplasmic reticulum]. MIPC transport, no gene assigned.
- mannosylinositol phosphorylceramide D (C26) [Golgi] ⇌ mannosylinositol phosphorylceramide D (C26) [endoplasmic reticulum]. MIPC transport, no gene assigned.